One subsystem of SRR9206021.asm1 (Gibbons-Lab/2021_microbiome_course_data), a genome-scale metabolic model of an organism or community that the file does not name: 8 reactions and 4 genes.
The model file names no subsystems; reactions are grouped by the subsystem or pathway that their identifiers have in BiGG, VMH, KEGG or MetaCyc, so a group may be only a fragment of its pathway.

reaction | equation | compartment | EC | gene rule | PMID
HMEDS | 2-C-methyl-D-erythritol 2,4-cyclodiphosphate + 2 Reduced ferredoxin => 2 Oxidized ferredoxin + H2O + Hmbpp c | cytosol | - | k141_45_34 | -
HMEDR | 2 H+ + Hmbpp c + NADH => H2O + Isopentenyl diphosphate + NAD+ | cytosol | - | k141_138_2 | -
DCPDPS | Farnesyl diphosphate + 7 Isopentenyl diphosphate => (E,E,E,E,E,E,E,Z,Z) Decaprenyl diphosphate + 7 Diphosphate | cytosol | - | - | -
UDPDPS2 | (E,E,E,E,E,E,E,Z,Z) Decaprenyl diphosphate + Isopentenyl diphosphate + H+ => Diphosphate + Undecaprenyl diphosphate | cytosol | - | k141_127_165 | -
Decaprenyl synthase | Farnesyl diphosphate + 7 Isopentenyl diphosphate => All trans Decaprenyl diphosphate + 7 Diphosphate | cytosol | 2.5.1.91 | k141_100_11 or k141_127_165 | -
Undecaprenyl-diphosphate synthase | All trans Decaprenyl diphosphate + Isopentenyl diphosphate + H+ => Diphosphate + Undecaprenyl diphosphate | cytosol | - | k141_127_165 | -
IPDPUDCT | Geranylgeranyl diphosphate + 7 Isopentenyl diphosphate + H+ => 7 Diphosphate + Undecaprenyl diphosphate | cytosol | - | k141_127_165 | -
2C-methyl-D-erythritol 2,4 cyclodiphosphate dehydratase | 2-C-methyl-D-erythritol 2,4-cyclodiphosphate + H+ => 1-hydroxy-2-methyl-2-(E)-butenyl 4-diphosphate + H2O | cytosol | - | k141_45_34 | -

Subsystem: Polyprenyl Metabolism